One subsystem of Universal-model-MNXref-all (YunliEricHsieh/IMIC), a genome-scale metabolic model of an organism or community that the file does not name: 9438 reactions (part 7 of 38).
The model file names no subsystems; reactions are grouped by the subsystem or pathway that their identifiers have in BiGG, VMH, KEGG or MetaCyc, so a group may be only a fragment of its pathway.

1358. MNXR106180_e
   prostaglandin D3 [cytosol] + S-glutathionyl-ethacrynic-acid [extracellular space] + hydrogencarbonate [extracellular space] ⇌ S-glutathionyl-ethacrynic-acid [cytosol] + hydrogencarbonate [cytosol] + prostaglandin D3 [extracellular space]

1359. MNXR106224_e
   prostaglandin D3 [cytosol] + glutathione [extracellular space] + hydrogencarbonate [extracellular space] ⇌ glutathione [cytosol] + hydrogencarbonate [cytosol] + prostaglandin D3 [extracellular space]

1360. MNXR106246_e
   prostaglandin D3 [cytosol] ⇌ prostaglandin D3 [extracellular space]

1361. MNXR106208_e
   glutathione [cytosol] + hydrogencarbonate [cytosol] + acetylcholine [extracellular space] ⇌ acetylcholine [cytosol] + glutathione [extracellular space] + hydrogencarbonate [extracellular space]

1362. MNXR106211_e
   leukotriene D4 [cytosol] + glutathione [extracellular space] + hydrogencarbonate [extracellular space] ⇌ glutathione [cytosol] + hydrogencarbonate [cytosol] + leukotriene D4 [extracellular space]

1363. MNXR101047_e
   leukotriene D4 [cytosol] ⇌ leukotriene D4 [extracellular space]

1364. MNXR106212_e
   glutathione [cytosol] + hydrogencarbonate [cytosol] + 20-hydroxy-(5Z,8Z,11Z,14Z)-eicosatetraenoate [extracellular space] ⇌ 20-hydroxy-(5Z,8Z,11Z,14Z)-eicosatetraenoate [cytosol] + glutathione [extracellular space] + hydrogencarbonate [extracellular space]

1365. MNXR106213_e
   glutathione [cytosol] + hydrogencarbonate [cytosol] + leukotriene A4 [extracellular space] ⇌ leukotriene A4 [cytosol] + glutathione [extracellular space] + hydrogencarbonate [extracellular space]

1366. MNXR106214_e
   leukotriene B4 [cytosol] + glutathione [extracellular space] + hydrogencarbonate [extracellular space] ⇌ glutathione [cytosol] + hydrogencarbonate [cytosol] + leukotriene B4 [extracellular space]

1367. MNXR101045_e
   leukotriene B4 [cytosol] ⇌ leukotriene B4 [extracellular space]

1368. MNXR106217_e
   glutathione [cytosol] + hydrogencarbonate [cytosol] + prostaglandin A2 [extracellular space] ⇌ prostaglandin A2 [cytosol] + glutathione [extracellular space] + hydrogencarbonate [extracellular space]

1369. MNXR106218_e
   glutathione [cytosol] + hydrogencarbonate [cytosol] + prostaglandin B1 [extracellular space] ⇌ prostaglandin B1 [cytosol] + glutathione [extracellular space] + hydrogencarbonate [extracellular space]

1370. MNXR106219_e
   glutathione [cytosol] + hydrogencarbonate [cytosol] + prostaglandin B2 [extracellular space] ⇌ prostaglandin B2 [cytosol] + glutathione [extracellular space] + hydrogencarbonate [extracellular space]

1371. MNXR106221_e
   glutathione [cytosol] + hydrogencarbonate [cytosol] + prostaglandin C2 [extracellular space] ⇌ prostaglandin C2 [cytosol] + glutathione [extracellular space] + hydrogencarbonate [extracellular space]

1372. MNXR106222_e
   glutathione [cytosol] + hydrogencarbonate [cytosol] + Prostaglandin-d1 [extracellular space] ⇌ Prostaglandin-d1 [cytosol] + glutathione [extracellular space] + hydrogencarbonate [extracellular space]

1373. MNXR106225_e
   glutathione [cytosol] + hydrogencarbonate [cytosol] + prostaglandin E1 [extracellular space] ⇌ prostaglandin E1 [cytosol] + glutathione [extracellular space] + hydrogencarbonate [extracellular space]

1374. MNXR106226_e
   glutathione [cytosol] + hydrogencarbonate [cytosol] + Prostaglandin E3 [extracellular space] ⇌ Prostaglandin E3 [cytosol] + glutathione [extracellular space] + hydrogencarbonate [extracellular space]

1375. MNXR106227_e
   prostaglandin F1alpha [cytosol] + glutathione [extracellular space] + hydrogencarbonate [extracellular space] ⇌ glutathione [cytosol] + hydrogencarbonate [cytosol] + prostaglandin F1alpha [extracellular space]

1376. MNXR106187_e
   prostaglandin F1alpha [cytosol] + Glutathionyl-leuc4 [extracellular space] + hydrogencarbonate [extracellular space] ⇌ Glutathionyl-leuc4 [cytosol] + hydrogencarbonate [cytosol] + prostaglandin F1alpha [extracellular space]

1377. MNXR106189_e
   prostaglandin F1alpha [cytosol] + S-glutathionyl-ethacrynic-acid [extracellular space] + hydrogencarbonate [extracellular space] ⇌ S-glutathionyl-ethacrynic-acid [cytosol] + hydrogencarbonate [cytosol] + prostaglandin F1alpha [extracellular space]

1378. MNXR106249_e
   prostaglandin F1alpha [cytosol] ⇌ prostaglandin F1alpha [extracellular space]

1379. MNXR106159_e
   S-glutathionyl-ethacrynic-acid [cytosol] + hydrogencarbonate [cytosol] + prostaglandin A2 [extracellular space] ⇌ prostaglandin A2 [cytosol] + S-glutathionyl-ethacrynic-acid [extracellular space] + hydrogencarbonate [extracellular space]

1380. MNXR106162_e
   S-glutathionyl-ethacrynic-acid [cytosol] + hydrogencarbonate [cytosol] + prostaglandin B1 [extracellular space] ⇌ prostaglandin B1 [cytosol] + S-glutathionyl-ethacrynic-acid [extracellular space] + hydrogencarbonate [extracellular space]

1381. MNXR106165_e
   S-glutathionyl-ethacrynic-acid [cytosol] + hydrogencarbonate [cytosol] + prostaglandin B2 [extracellular space] ⇌ prostaglandin B2 [cytosol] + S-glutathionyl-ethacrynic-acid [extracellular space] + hydrogencarbonate [extracellular space]

1382. MNXR106171_e
   S-glutathionyl-ethacrynic-acid [cytosol] + hydrogencarbonate [cytosol] + prostaglandin C2 [extracellular space] ⇌ prostaglandin C2 [cytosol] + S-glutathionyl-ethacrynic-acid [extracellular space] + hydrogencarbonate [extracellular space]

1383. MNXR106174_e
   S-glutathionyl-ethacrynic-acid [cytosol] + hydrogencarbonate [cytosol] + Prostaglandin-d1 [extracellular space] ⇌ Prostaglandin-d1 [cytosol] + S-glutathionyl-ethacrynic-acid [extracellular space] + hydrogencarbonate [extracellular space]

1384. MNXR106183_e
   S-glutathionyl-ethacrynic-acid [cytosol] + hydrogencarbonate [cytosol] + prostaglandin E1 [extracellular space] ⇌ prostaglandin E1 [cytosol] + S-glutathionyl-ethacrynic-acid [extracellular space] + hydrogencarbonate [extracellular space]

1385. MNXR106186_e
   S-glutathionyl-ethacrynic-acid [cytosol] + hydrogencarbonate [cytosol] + Prostaglandin E3 [extracellular space] ⇌ Prostaglandin E3 [cytosol] + S-glutathionyl-ethacrynic-acid [extracellular space] + hydrogencarbonate [extracellular space]

1386. MNXR106192_e
   prostaglandin F2alpha [cytosol] + S-glutathionyl-ethacrynic-acid [extracellular space] + hydrogencarbonate [extracellular space] ⇌ S-glutathionyl-ethacrynic-acid [cytosol] + hydrogencarbonate [cytosol] + prostaglandin F2alpha [extracellular space]

1387. MNXR106190_e
   prostaglandin F2alpha [cytosol] + Glutathionyl-leuc4 [extracellular space] + hydrogencarbonate [extracellular space] ⇌ Glutathionyl-leuc4 [cytosol] + hydrogencarbonate [cytosol] + prostaglandin F2alpha [extracellular space]

1388. MNXR106228_e
   prostaglandin F2alpha [cytosol] + glutathione [extracellular space] + hydrogencarbonate [extracellular space] ⇌ glutathione [cytosol] + hydrogencarbonate [cytosol] + prostaglandin F2alpha [extracellular space]

1389. MNXR188704_e
   prostaglandin F2alpha [cytosol] ⇌ prostaglandin F2alpha [extracellular space]

1390. MNXR106229_e
   glutathione [cytosol] + hydrogencarbonate [cytosol] + Prostaglandin-f2beta [extracellular space] ⇌ Prostaglandin-f2beta [cytosol] + glutathione [extracellular space] + hydrogencarbonate [extracellular space]

1391. MNXR106230_e
   prostaglandin G2 [cytosol] + glutathione [extracellular space] + hydrogencarbonate [extracellular space] ⇌ glutathione [cytosol] + hydrogencarbonate [cytosol] + prostaglandin G2 [extracellular space]

1392. MNXR106196_e
   prostaglandin G2 [cytosol] + Glutathionyl-leuc4 [extracellular space] + hydrogencarbonate [extracellular space] ⇌ Glutathionyl-leuc4 [cytosol] + hydrogencarbonate [cytosol] + prostaglandin G2 [extracellular space]

1393. MNXR106198_e
   prostaglandin G2 [cytosol] + S-glutathionyl-ethacrynic-acid [extracellular space] + hydrogencarbonate [extracellular space] ⇌ S-glutathionyl-ethacrynic-acid [cytosol] + hydrogencarbonate [cytosol] + prostaglandin G2 [extracellular space]

1394. MNXR106251_e
   prostaglandin G2 [cytosol] ⇌ prostaglandin G2 [extracellular space]

1395. MNXR106195_e
   S-glutathionyl-ethacrynic-acid [cytosol] + hydrogencarbonate [cytosol] + Prostaglandin-f2beta [extracellular space] ⇌ Prostaglandin-f2beta [cytosol] + S-glutathionyl-ethacrynic-acid [extracellular space] + hydrogencarbonate [extracellular space]

1396. MNXR106201_e
   S-glutathionyl-ethacrynic-acid [cytosol] + hydrogencarbonate [cytosol] + prostaglandin H2 [extracellular space] ⇌ prostaglandin H2 [cytosol] + S-glutathionyl-ethacrynic-acid [extracellular space] + hydrogencarbonate [extracellular space]

1397. MNXR106299_e
   S-glutathionyl-ethacrynic-acid [cytosol] + hydrogencarbonate [cytosol] + histamine [extracellular space] ⇌ histamine [cytosol] + S-glutathionyl-ethacrynic-acid [extracellular space] + hydrogencarbonate [extracellular space]

1398. MNXR106302_e
   S-glutathionyl-ethacrynic-acid [cytosol] + hydrogencarbonate [cytosol] + (R)-noradrenaline [extracellular space] ⇌ (R)-noradrenaline [cytosol] + S-glutathionyl-ethacrynic-acid [extracellular space] + hydrogencarbonate [extracellular space]

1399. MNXR106305_e
   S-glutathionyl-ethacrynic-acid [cytosol] + hydrogencarbonate [cytosol] + serotonin [extracellular space] ⇌ serotonin [cytosol] + S-glutathionyl-ethacrynic-acid [extracellular space] + hydrogencarbonate [extracellular space]

1400. MNXR106308_e
   S-glutathionyl-ethacrynic-acid [cytosol] + hydrogencarbonate [cytosol] + acetylcholine [extracellular space] ⇌ acetylcholine [cytosol] + S-glutathionyl-ethacrynic-acid [extracellular space] + hydrogencarbonate [extracellular space]

1401. MNXR106311_e
   S-glutathionyl-ethacrynic-acid [cytosol] + hydrogencarbonate [cytosol] + dopamine [extracellular space] ⇌ dopamine [cytosol] + S-glutathionyl-ethacrynic-acid [extracellular space] + hydrogencarbonate [extracellular space]

1402. MNXR142908_e
   S-glutathionyl-ethacrynic-acid [cytosol] ⇌ S-glutathionyl-ethacrynic-acid [extracellular space]

1403. MNXR155997_e
   H(+) [cytosol] + dopamine [cytosol] ⇌ H(+) [extracellular space] + dopamine [extracellular space]

1404. MNXR156001_e
   H(+) [cytosol] + ADP [cytosol] + phosphate [cytosol] + dopamine [extracellular space] ⇌ dopamine [cytosol] + ATP [cytosol] + H2O [cytosol]

1405. MNXR158890_e
   dopamine [cytosol] + Na(+) [cytosol] ⇌ dopamine [extracellular space] + Na(+) [extracellular space]

1406. MNXR97756_e
   2 H(+) [cytosol] + 2 ADP [cytosol] + 2 phosphate [cytosol] + 3 dopamine [extracellular space] ⇌ 3 dopamine [cytosol] + 2 ATP [cytosol] + 2 H2O [cytosol]

1407. MNXR97757_e
   dopamine [cytosol] + 2 Na(+) [cytosol] ⇌ dopamine [extracellular space] + 2 Na(+) [extracellular space]

1408. MNXR97758_e
   dopamine [cytosol] ⇌ dopamine [extracellular space]

1409. MNXR153915_e
   3-Dehydrocholic acid [cytosol] + 2 Na(+) [cytosol] ⇌ 3-Dehydrocholic acid [extracellular space] + 2 Na(+) [extracellular space]

1410. MNXR153913_e
   3-Dehydrocholic acid [cytosol] + H(+) [extracellular space] + ADP [extracellular space] + phosphate [extracellular space] ⇌ 3-Dehydrocholic acid [extracellular space] + ATP [extracellular space] + H2O [extracellular space]

1411. MNXR153914_e
   3-Dehydrocholic acid [cytosol] + hydrogencarbonate [extracellular space] ⇌ hydrogencarbonate [cytosol] + 3-Dehydrocholic acid [extracellular space]

1412. MNXR155855_e
   3-Dehydrocholic acid [cytosol] ⇌ 3-Dehydrocholic acid [extracellular space]

1413. MNXR106181_e
   Glutathionyl-leuc4 [cytosol] + hydrogencarbonate [cytosol] + prostaglandin E1 [extracellular space] ⇌ prostaglandin E1 [cytosol] + Glutathionyl-leuc4 [extracellular space] + hydrogencarbonate [extracellular space]

1414. MNXR106184_e
   Glutathionyl-leuc4 [cytosol] + hydrogencarbonate [cytosol] + Prostaglandin E3 [extracellular space] ⇌ Prostaglandin E3 [cytosol] + Glutathionyl-leuc4 [extracellular space] + hydrogencarbonate [extracellular space]

1415. MNXR106193_e
   Glutathionyl-leuc4 [cytosol] + hydrogencarbonate [cytosol] + Prostaglandin-f2beta [extracellular space] ⇌ Prostaglandin-f2beta [cytosol] + Glutathionyl-leuc4 [extracellular space] + hydrogencarbonate [extracellular space]

1416. MNXR106199_e
   Glutathionyl-leuc4 [cytosol] + hydrogencarbonate [cytosol] + prostaglandin H2 [extracellular space] ⇌ prostaglandin H2 [cytosol] + Glutathionyl-leuc4 [extracellular space] + hydrogencarbonate [extracellular space]

1417. MNXR106297_e
   Glutathionyl-leuc4 [cytosol] + hydrogencarbonate [cytosol] + histamine [extracellular space] ⇌ histamine [cytosol] + Glutathionyl-leuc4 [extracellular space] + hydrogencarbonate [extracellular space]

1418. MNXR106306_e
   Glutathionyl-leuc4 [cytosol] + hydrogencarbonate [cytosol] + acetylcholine [extracellular space] ⇌ acetylcholine [cytosol] + Glutathionyl-leuc4 [extracellular space] + hydrogencarbonate [extracellular space]

1419. MNXR142906_e
   Glutathionyl-leuc4 [cytosol] ⇌ Glutathionyl-leuc4 [extracellular space]

1420. MNXR106231_e
   glutathione [cytosol] + hydrogencarbonate [cytosol] + prostaglandin H2 [extracellular space] ⇌ prostaglandin H2 [cytosol] + glutathione [extracellular space] + hydrogencarbonate [extracellular space]

1421. MNXR137062_e
   H(+) [cytosol] + glutathione [cytosol] ⇌ H(+) [extracellular space] + glutathione [extracellular space]

1422. MNXR153869_e
   ortho-hydroxyatorvastatin [cytosol] + hydrogencarbonate [extracellular space] ⇌ hydrogencarbonate [cytosol] + ortho-hydroxyatorvastatin [extracellular space]

1423. MNXR153868_e
   ortho-hydroxyatorvastatin [cytosol] + H(+) [extracellular space] + ADP [extracellular space] + phosphate [extracellular space] ⇌ ortho-hydroxyatorvastatin [extracellular space] + ATP [extracellular space] + H2O [extracellular space]

1424. MNXR156324_e
   ortho-hydroxyatorvastatin [cytosol] ⇌ ortho-hydroxyatorvastatin [extracellular space]

1425. MNXR153875_e
   hydrogencarbonate [cytosol] + 2-hydroxy-atorvastatin-lactone / ortho-hydroxy-atorvastatin lactone [extracellular space] ⇌ 2-hydroxy-atorvastatin-lactone / ortho-hydroxy-atorvastatin lactone [cytosol] + hydrogencarbonate [extracellular space]

1426. MNXR153902_e
   hydrogencarbonate [cytosol] + 3'-alpha,5'beta-dihydroxy-pravastatin / 3'-alpha5'beta6'beta-trihydroxy pravastatin [extracellular space] ⇌ 3'-alpha,5'beta-dihydroxy-pravastatin / 3'-alpha5'beta6'beta-trihydroxy pravastatin [cytosol] + hydrogencarbonate [extracellular space]

1427. MNXR153918_e
   3-dehydro-Deoxycholate [cytosol] + hydrogencarbonate [extracellular space] ⇌ hydrogencarbonate [cytosol] + 3-dehydro-Deoxycholate [extracellular space]

1428. MNXR153917_e
   3-dehydro-Deoxycholate [cytosol] + H(+) [extracellular space] + ADP [extracellular space] + phosphate [extracellular space] ⇌ 3-dehydro-Deoxycholate [extracellular space] + ATP [extracellular space] + H2O [extracellular space]

1429. MNXR153919_e
   3-dehydro-Deoxycholate [cytosol] + 2 Na(+) [cytosol] ⇌ 3-dehydro-Deoxycholate [extracellular space] + 2 Na(+) [extracellular space]

1430. MNXR155856_e
   3-dehydro-Deoxycholate [cytosol] ⇌ 3-dehydro-Deoxycholate [extracellular space]

1431. MNXR153923_e
   3-dehydro-Lithocholate [cytosol] + 2 Na(+) [cytosol] ⇌ 3-dehydro-Lithocholate [extracellular space] + 2 Na(+) [extracellular space]

1432. MNXR153921_e
   3-dehydro-Lithocholate [cytosol] + H(+) [extracellular space] + ADP [extracellular space] + phosphate [extracellular space] ⇌ 3-dehydro-Lithocholate [extracellular space] + ATP [extracellular space] + H2O [extracellular space]

1433. MNXR153922_e
   3-dehydro-Lithocholate [cytosol] + hydrogencarbonate [extracellular space] ⇌ hydrogencarbonate [cytosol] + 3-dehydro-Lithocholate [extracellular space]

1434. MNXR155857_e
   3-dehydro-Lithocholate [cytosol] ⇌ 3-dehydro-Lithocholate [extracellular space]

1435. MNXR153954_e
   hydrogencarbonate [cytosol] + 3'-S-hydroxy-pravastatin [extracellular space] ⇌ 3'-S-hydroxy-pravastatin [cytosol] + hydrogencarbonate [extracellular space]

1436. MNXR153962_e
   3-alpha-iso-pravastatin [cytosol] + hydrogencarbonate [extracellular space] ⇌ hydrogencarbonate [cytosol] + 3-alpha-iso-pravastatin [extracellular space]

1437. MNXR153961_e
   3-alpha-iso-pravastatin [cytosol] + H(+) [extracellular space] + ADP [extracellular space] + phosphate [extracellular space] ⇌ 3-alpha-iso-pravastatin [extracellular space] + ATP [extracellular space] + H2O [extracellular space]

1438. MNXR156360_e
   3-alpha-iso-pravastatin [cytosol] ⇌ 3-alpha-iso-pravastatin [extracellular space]

1439. MNXR154011_e
   para-hydroxyatorvastatin [cytosol] + hydrogencarbonate [extracellular space] ⇌ hydrogencarbonate [cytosol] + para-hydroxyatorvastatin [extracellular space]

1440. MNXR154010_e
   para-hydroxyatorvastatin [cytosol] + H(+) [extracellular space] + ADP [extracellular space] + phosphate [extracellular space] ⇌ para-hydroxyatorvastatin [extracellular space] + ATP [extracellular space] + H2O [extracellular space]

1441. MNXR156381_e
   para-hydroxyatorvastatin [cytosol] ⇌ para-hydroxyatorvastatin [extracellular space]

1442. MNXR154015_e
   hydrogencarbonate [cytosol] + 4-hydroxy-atorvastatin-lactone / para-hydroxy-atorvastatin lactone [extracellular space] ⇌ 4-hydroxy-atorvastatin-lactone / para-hydroxy-atorvastatin lactone [cytosol] + hydrogencarbonate [extracellular space]

1443. MNXR154088_e
   6-epipravastatin [cytosol] + hydrogencarbonate [extracellular space] ⇌ hydrogencarbonate [cytosol] + 6-epipravastatin [extracellular space]

1444. MNXR154086_e
   6-epipravastatin [cytosol] + H(+) [extracellular space] + ADP [extracellular space] + phosphate [extracellular space] ⇌ 6-epipravastatin [extracellular space] + ATP [extracellular space] + H2O [extracellular space]

1445. MNXR156405_e
   6-epipravastatin [cytosol] ⇌ 6-epipravastatin [extracellular space]

1446. MNXR154124_e
   7-Dehydrochenodeoxycholic acid [cytosol] + hydrogencarbonate [extracellular space] ⇌ hydrogencarbonate [cytosol] + 7-Dehydrochenodeoxycholic acid [extracellular space]

1447. MNXR154123_e
   7-Dehydrochenodeoxycholic acid [cytosol] + H(+) [extracellular space] + ADP [extracellular space] + phosphate [extracellular space] ⇌ 7-Dehydrochenodeoxycholic acid [extracellular space] + ATP [extracellular space] + H2O [extracellular space]

1448. MNXR154125_e
   7-Dehydrochenodeoxycholic acid [cytosol] + 2 Na(+) [cytosol] ⇌ 7-Dehydrochenodeoxycholic acid [extracellular space] + 2 Na(+) [extracellular space]

1449. MNXR155862_e
   7-Dehydrochenodeoxycholic acid [cytosol] ⇌ 7-Dehydrochenodeoxycholic acid [extracellular space]

1450. MNXR153963_e
   3-iodo-L-tyrosine [cytosol] + Na(+) [extracellular space] ⇌ Na(+) [cytosol] + 3-iodo-L-tyrosine [extracellular space]

1451. MNXR156361_e
   3-iodo-L-tyrosine [cytosol] ⇌ 3-iodo-L-tyrosine [extracellular space]

1452. MNXR153972_e
   Na(+) [cytosol] + N(pros)-methyl-L-histidine [cytosol] ⇌ Na(+) [extracellular space] + N(pros)-methyl-L-histidine [extracellular space]

1453. MNXR154023_e
   4 Hydroxypentanoate [cytosol] + Na(+) [cytosol] ⇌ 4 Hydroxypentanoate [extracellular space] + Na(+) [extracellular space]

1454. MNXR156385_e
   4 Hydroxypentanoate [cytosol] ⇌ 4 Hydroxypentanoate [extracellular space]

1455. MNXR154039_e
   4 Oxopentanoate [cytosol] + Na(+) [cytosol] ⇌ 4 Oxopentanoate [extracellular space] + Na(+) [extracellular space]

1456. MNXR156387_e
   4 Oxopentanoate [cytosol] ⇌ 4 Oxopentanoate [extracellular space]

1457. MNXR154045_e
   Na(+) [cytosol] + 4-(trimethylamino)butanoate [cytosol] ⇌ Na(+) [extracellular space] + 4-(trimethylamino)butanoate [extracellular space]

1458. MNXR154049_e
   Na(+) [cytosol] + (R)-5,6-Dihydrothymine [cytosol] ⇌ Na(+) [extracellular space] + (R)-5,6-Dihydrothymine [extracellular space]

1459. MNXR154050_e
   Na(+) [cytosol] + 5,6-dihydrouracil [cytosol] ⇌ Na(+) [extracellular space] + 5,6-dihydrouracil [extracellular space]

1460. MNXR154128_e
   7-Dehydrocholic acid [cytosol] + 2 Na(+) [cytosol] ⇌ 7-Dehydrocholic acid [extracellular space] + 2 Na(+) [extracellular space]

1461. MNXR154126_e
   7-Dehydrocholic acid [cytosol] + H(+) [extracellular space] + ADP [extracellular space] + phosphate [extracellular space] ⇌ 7-Dehydrocholic acid [extracellular space] + ATP [extracellular space] + H2O [extracellular space]

1462. MNXR154127_e
   7-Dehydrocholic acid [cytosol] + hydrogencarbonate [extracellular space] ⇌ hydrogencarbonate [cytosol] + 7-Dehydrocholic acid [extracellular space]

1463. MNXR155863_e
   7-Dehydrocholic acid [cytosol] ⇌ 7-Dehydrocholic acid [extracellular space]

1464. MNXR154823_e
   7-[4-[anilino(oxo)methyl]-2-(4-fluorophenyl)-3-phenyl-5-propan-2-yl-1-pyrrolyl]-3,5-dihydroxyheptanoic acid [cytosol] + hydrogencarbonate [extracellular space] ⇌ hydrogencarbonate [cytosol] + 7-[4-[anilino(oxo)methyl]-2-(4-fluorophenyl)-3-phenyl-5-propan-2-yl-1-pyrrolyl]-3,5-dihydroxyheptanoic acid [extracellular space]

1465. MNXR154822_e
   H(+) [cytosol] + 7-[4-[anilino(oxo)methyl]-2-(4-fluorophenyl)-3-phenyl-5-propan-2-yl-1-pyrrolyl]-3,5-dihydroxyheptanoic acid [cytosol] ⇌ H(+) [extracellular space] + 7-[4-[anilino(oxo)methyl]-2-(4-fluorophenyl)-3-phenyl-5-propan-2-yl-1-pyrrolyl]-3,5-dihydroxyheptanoic acid [extracellular space]

1466. MNXR154826_e
   7-[4-[anilino(oxo)methyl]-2-(4-fluorophenyl)-3-phenyl-5-propan-2-yl-1-pyrrolyl]-3,5-dihydroxyheptanoic acid [cytosol] ⇌ 7-[4-[anilino(oxo)methyl]-2-(4-fluorophenyl)-3-phenyl-5-propan-2-yl-1-pyrrolyl]-3,5-dihydroxyheptanoic acid [extracellular space]

1467. MNXR154827_e
   H(+) [cytosol] + ADP [cytosol] + phosphate [cytosol] + 7-[4-[anilino(oxo)methyl]-2-(4-fluorophenyl)-3-phenyl-5-propan-2-yl-1-pyrrolyl]-3,5-dihydroxyheptanoic acid [extracellular space] ⇌ ATP [cytosol] + 7-[4-[anilino(oxo)methyl]-2-(4-fluorophenyl)-3-phenyl-5-propan-2-yl-1-pyrrolyl]-3,5-dihydroxyheptanoic acid [cytosol] + H2O [cytosol]

1468. MNXR154831_e
   hydrogencarbonate [cytosol] + Atorvastatin-lactone [extracellular space] ⇌ Atorvastatin-lactone [cytosol] + hydrogencarbonate [extracellular space]

1469. MNXR154944_e
   hydrogencarbonate [cytosol] + deoxycholate [extracellular space] ⇌ deoxycholate [cytosol] + hydrogencarbonate [extracellular space]

1470. MNXR154954_e
   hydrogencarbonate [cytosol] + taurodeoxycholate [extracellular space] ⇌ taurodeoxycholate [cytosol] + hydrogencarbonate [extracellular space]

1471. MNXR154958_e
   coproporphyrin I [cytosol] + hydrogencarbonate [extracellular space] ⇌ hydrogencarbonate [cytosol] + coproporphyrin I [extracellular space]

1472. MNXR154956_e
   coproporphyrin I [cytosol] + H(+) [extracellular space] + ADP [extracellular space] + phosphate [extracellular space] ⇌ coproporphyrin I [extracellular space] + ATP [extracellular space] + H2O [extracellular space]

1473. MNXR154957_e
   coproporphyrin I [cytosol] ⇌ coproporphyrin I [extracellular space]

1474. MNXR154961_e
   coproporphyrin III [cytosol] + hydrogencarbonate [extracellular space] ⇌ hydrogencarbonate [cytosol] + coproporphyrin III [extracellular space]

1475. MNXR154959_e
   coproporphyrin III [cytosol] + H(+) [extracellular space] + ADP [extracellular space] + phosphate [extracellular space] ⇌ coproporphyrin III [extracellular space] + ATP [extracellular space] + H2O [extracellular space]

1476. MNXR154960_e
   coproporphyrin III [cytosol] ⇌ coproporphyrin III [extracellular space]

1477. MNXR155017_e
   Cholic acid 3-sulfate [cytosol] + hydrogencarbonate [extracellular space] ⇌ hydrogencarbonate [cytosol] + Cholic acid 3-sulfate [extracellular space]

1478. MNXR155016_e
   Cholic acid 3-sulfate [cytosol] + H(+) [extracellular space] + ADP [extracellular space] + phosphate [extracellular space] ⇌ Cholic acid 3-sulfate [extracellular space] + ATP [extracellular space] + H2O [extracellular space]

1479. MNXR155903_e
   Cholic acid 3-sulfate [cytosol] ⇌ Cholic acid 3-sulfate [extracellular space]

1480. MNXR155136_e
   Cholestane-3,7,12,24,25-pentol [cytosol] + hydrogencarbonate [extracellular space] ⇌ hydrogencarbonate [cytosol] + Cholestane-3,7,12,24,25-pentol [extracellular space]

1481. MNXR155135_e
   Cholestane-3,7,12,24,25-pentol [cytosol] + H(+) [extracellular space] + ADP [extracellular space] + phosphate [extracellular space] ⇌ Cholestane-3,7,12,24,25-pentol [extracellular space] + ATP [extracellular space] + H2O [extracellular space]

1482. MNXR156429_e
   Cholestane-3,7,12,24,25-pentol [cytosol] ⇌ Cholestane-3,7,12,24,25-pentol [extracellular space]

1483. MNXR155331_e
   Coprostanol [cytosol] + hydrogencarbonate [extracellular space] ⇌ hydrogencarbonate [cytosol] + Coprostanol [extracellular space]

1484. MNXR155330_e
   Coprostanol [cytosol] + H(+) [extracellular space] + ADP [extracellular space] + phosphate [extracellular space] ⇌ Coprostanol [extracellular space] + ATP [extracellular space] + H2O [extracellular space]

1485. MNXR155332_e
   Coprostanol [cytosol] + 2 Na(+) [cytosol] ⇌ Coprostanol [extracellular space] + 2 Na(+) [extracellular space]

1486. MNXR155905_e
   Coprostanol [cytosol] ⇌ Coprostanol [extracellular space]

1487. MNXR154133_e
   Na(+) [cytosol] + 7-Ketolithocholate [cytosol] ⇌ Na(+) [extracellular space] + 7-Ketolithocholate [extracellular space]

1488. MNXR154380_e
   Na(+) [cytosol] + O-acetyl-(R)-carnitine [cytosol] ⇌ Na(+) [extracellular space] + O-acetyl-(R)-carnitine [extracellular space]

1489. MNXR154586_e
   Na(+) [cytosol] + allopurinol [cytosol] ⇌ Na(+) [extracellular space] + allopurinol [extracellular space]

1490. MNXR154716_e
   Na(+) [cytosol] + chloride [cytosol] + L-arginine [cytosol] ⇌ Na(+) [extracellular space] + chloride [extracellular space] + L-arginine [extracellular space]

1491. MNXR154852_e
   2 Na(+) [cytosol] + chloride [cytosol] + 3-(carbamoylamino)propanoate [cytosol] ⇌ 2 Na(+) [extracellular space] + chloride [extracellular space] + 3-(carbamoylamino)propanoate [extracellular space]

1492. MNXR154860_e
   Na(+) [cytosol] + glycine betaine [cytosol] + chloride [cytosol] ⇌ Na(+) [extracellular space] + glycine betaine [extracellular space] + chloride [extracellular space]

1493. MNXR154865_e
   Na(+) [cytosol] + biliverdin IXalpha [cytosol] ⇌ Na(+) [extracellular space] + biliverdin IXalpha [extracellular space]

1494. MNXR154938_e
   Na(+) [cytosol] + N(alpha)-acetyl-L-methionine [cytosol] ⇌ Na(+) [extracellular space] + N(alpha)-acetyl-L-methionine [extracellular space]

1495. MNXR154942_e
   Na(+) [cytosol] + lithocholate [cytosol] ⇌ Na(+) [extracellular space] + lithocholate [extracellular space]

1496. MNXR155146_e
   3 Na(+) [cytosol] + 3-methylcrotonyl glycine [cytosol] + chloride [cytosol] ⇌ 3 Na(+) [extracellular space] + 3-methylcrotonyl glycine [extracellular space] + chloride [extracellular space]

1497. MNXR155171_e
   3 Na(+) [cytosol] + N-isovalerylglycine [cytosol] + chloride [cytosol] ⇌ 3 Na(+) [extracellular space] + N-isovalerylglycine [extracellular space] + chloride [extracellular space]

1498. MNXR155173_e
   3 Na(+) [cytosol] + N-(2-methylbutanoyl)glycine [cytosol] + chloride [cytosol] ⇌ 3 Na(+) [extracellular space] + N-(2-methylbutanoyl)glycine [extracellular space] + chloride [extracellular space]

1499. MNXR155355_e
   (R)-carnitine [cytosol] + 2 Na(+) [cytosol] + chloride [cytosol] ⇌ (R)-carnitine [extracellular space] + 2 Na(+) [extracellular space] + chloride [extracellular space]

1500. MNXR106319_e
   (R)-carnitine [cytosol] + (9Z)-octadecenoate [extracellular space] ⇌ (9Z)-octadecenoate [cytosol] + (R)-carnitine [extracellular space]

1501. MNXR106320_e
   (R)-carnitine [cytosol] + all-cis-octadeca-6,9,12,15-tetraenoic acid [extracellular space] ⇌ all-cis-octadeca-6,9,12,15-tetraenoic acid [cytosol] + (R)-carnitine [extracellular space]

1502. MNXR106321_e
   (R)-carnitine [cytosol] + (9Z,12Z)-octadecadienoate [extracellular space] ⇌ (9Z,12Z)-octadecadienoate [cytosol] + (R)-carnitine [extracellular space]

1503. MNXR106322_e
   (R)-carnitine [cytosol] + (6Z,9Z,12Z)-octadecatrienoate [extracellular space] ⇌ (6Z,9Z,12Z)-octadecatrienoate [cytosol] + (R)-carnitine [extracellular space]

1504. MNXR106323_e
   (R)-carnitine [cytosol] + (9Z,12Z,15Z)-octadecatrienoate [extracellular space] ⇌ (9Z,12Z,15Z)-octadecatrienoate [cytosol] + (R)-carnitine [extracellular space]

1505. MNXR106324_e
   (R)-carnitine [cytosol] + (9Z)-hexadecenoate [extracellular space] ⇌ (9Z)-hexadecenoate [cytosol] + (R)-carnitine [extracellular space]

1506. MNXR106325_e
   (R)-carnitine [cytosol] + (8Z,11Z,14Z)-eicosatrienoate [extracellular space] ⇌ (8Z,11Z,14Z)-eicosatrienoate [cytosol] + (R)-carnitine [extracellular space]

1507. MNXR123936_e
   (R)-carnitine [cytosol] + an O-(long-chain-acyl)-L-carnitine [extracellular space] ⇌ an O-(long-chain-acyl)-L-carnitine [cytosol] + (R)-carnitine [extracellular space]

1508. MNXR153272_e
   (R)-carnitine [cytosol] + Gamma-butyrobetaine [extracellular space] ⇌ Gamma-butyrobetaine [cytosol] + (R)-carnitine [extracellular space]

1509. MNXR153273_e
   (R)-carnitine [cytosol] + 4-(trimethylamino)butanoate [extracellular space] ⇌ 4-(trimethylamino)butanoate [cytosol] + (R)-carnitine [extracellular space]

1510. MNXR155030_e
   (R)-carnitine [cytosol] + O-tetradecanoyl-(R)-carnitine [extracellular space] ⇌ O-tetradecanoyl-(R)-carnitine [cytosol] + (R)-carnitine [extracellular space]

1511. MNXR155031_e
   (2E)-hexadecenoyl-l-carnitine [cytosol] + (R)-carnitine [extracellular space] ⇌ (R)-carnitine [cytosol] + (2E)-hexadecenoyl-l-carnitine [extracellular space]

1512. MNXR155032_e
   (9Z,12Z)-hexadecadienoyl-l-carnitine [cytosol] + (R)-carnitine [extracellular space] ⇌ (R)-carnitine [cytosol] + (9Z,12Z)-hexadecadienoyl-l-carnitine [extracellular space]

1513. MNXR155033_e
   (6Z,9Z,12Z)-hexadecatrienoyl-l-carnitine [cytosol] + (R)-carnitine [extracellular space] ⇌ (R)-carnitine [cytosol] + (6Z,9Z,12Z)-hexadecatrienoyl-l-carnitine [extracellular space]

1514. MNXR155034_e
   (6Z,9Z,12Z,15Z)-hexadecatetrenoyl-l-carnitine [cytosol] + (R)-carnitine [extracellular space] ⇌ (R)-carnitine [cytosol] + (6Z,9Z,12Z,15Z)-hexadecatetrenoyl-l-carnitine [extracellular space]

1515. MNXR155035_e
   O-octadecanoyl-(R)-carnitine [cytosol] + (R)-carnitine [extracellular space] ⇌ (R)-carnitine [cytosol] + O-octadecanoyl-(R)-carnitine [extracellular space]

1516. MNXR162787_e
   O-octadecanoyl-(R)-carnitine [cytosol] + Na(+) [cytosol] ⇌ O-octadecanoyl-(R)-carnitine [extracellular space] + Na(+) [extracellular space]

1517. MNXR96394_e
   O-octadecanoyl-(R)-carnitine [cytosol] ⇌ O-octadecanoyl-(R)-carnitine [extracellular space]

1518. MNXR155429_e
   Na(+) [cytosol] + chloride [cytosol] + L-cysteine [cytosol] ⇌ Na(+) [extracellular space] + chloride [extracellular space] + L-cysteine [extracellular space]

1519. MNXR155786_e
   3alpha,7alpha-dihydroxy-5beta-cholestanoic acid [cytosol] + Na(+) [cytosol] ⇌ 3alpha,7alpha-dihydroxy-5beta-cholestanoic acid [extracellular space] + Na(+) [extracellular space]

1520. MNXR106327_e
   3alpha,7alpha-dihydroxy-5beta-cholestanoic acid [cytosol] + H(+) [extracellular space] + ADP [extracellular space] + phosphate [extracellular space] ⇌ 3alpha,7alpha-dihydroxy-5beta-cholestanoic acid [extracellular space] + ATP [extracellular space] + H2O [extracellular space]

1521. MNXR97377_e
   3alpha,7alpha-dihydroxy-5beta-cholestanoic acid [cytosol] ⇌ 3alpha,7alpha-dihydroxy-5beta-cholestanoic acid [extracellular space]

1522. MNXR156167_e
   Na(+) [cytosol] + (9E)-octadec-9-enoylcarnitine [cytosol] ⇌ Na(+) [extracellular space] + (9E)-octadec-9-enoylcarnitine [extracellular space]

1523. MNXR157781_e
   Na(+) [cytosol] + L-glutamine [cytosol] + chloride [cytosol] ⇌ Na(+) [extracellular space] + L-glutamine [extracellular space] + chloride [extracellular space]

1524. MNXR157806_e
   Na(+) [cytosol] + chloride [cytosol] + L-glutamate [cytosol] ⇌ Na(+) [extracellular space] + chloride [extracellular space] + L-glutamate [extracellular space]

1525. MNXR157844_e
   Na(+) [cytosol] + D-glyceraldehyde [cytosol] ⇌ Na(+) [extracellular space] + D-glyceraldehyde [extracellular space]

1526. MNXR157848_e
   Na(+) [cytosol] + glycine betaine [cytosol] ⇌ Na(+) [extracellular space] + glycine betaine [extracellular space]

1527. MNXR157980_e
   2 Na(+) [cytosol] + guanidinoacetate [cytosol] + chloride [cytosol] ⇌ 2 Na(+) [extracellular space] + guanidinoacetate [extracellular space] + chloride [extracellular space]

1528. MNXR158108_e
   Na(+) [cytosol] + Hexadecenoyl carnitine [cytosol] ⇌ Na(+) [extracellular space] + Hexadecenoyl carnitine [extracellular space]

1529. MNXR158109_e
   Na(+) [cytosol] + (2E)-hexadecenoylcarnitine [cytosol] ⇌ Na(+) [extracellular space] + (2E)-hexadecenoylcarnitine [extracellular space]

1530. MNXR158816_e
   Na(+) [cytosol] + sulfite [cytosol] ⇌ Na(+) [extracellular space] + sulfite [extracellular space]

1531. MNXR158821_e
   2 Na(+) [cytosol] + 2'-deoxyguanosine [cytosol] ⇌ 2 Na(+) [extracellular space] + 2'-deoxyguanosine [extracellular space]

1532. MNXR158822_e
   2 Na(+) [cytosol] + 2'-deoxyuridine [cytosol] ⇌ 2 Na(+) [extracellular space] + 2'-deoxyuridine [extracellular space]

1533. MNXR158823_e
   2 Na(+) [cytosol] + 2'-deoxyadenosine [cytosol] ⇌ 2 Na(+) [extracellular space] + 2'-deoxyadenosine [extracellular space]

1534. MNXR158824_e
   2 Na(+) [cytosol] + 2'-deoxycytidine [cytosol] ⇌ 2 Na(+) [extracellular space] + 2'-deoxycytidine [extracellular space]

1535. MNXR158825_e
   2 Na(+) [cytosol] + 2'-deoxyinosine [cytosol] ⇌ 2 Na(+) [extracellular space] + 2'-deoxyinosine [extracellular space]

1536. MNXR158844_e
   Na(+) [cytosol] + iodide [cytosol] ⇌ Na(+) [extracellular space] + iodide [extracellular space]

1537. MNXR158881_e
   beta-alanine [cytosol] + 3 Na(+) [cytosol] + 2 chloride [cytosol] ⇌ beta-alanine [extracellular space] + 3 Na(+) [extracellular space] + 2 chloride [extracellular space]

1538. MNXR154853_e
   beta-alanine [cytosol] + H(+) [extracellular space] + ADP [extracellular space] + phosphate [extracellular space] ⇌ beta-alanine [extracellular space] + ATP [extracellular space] + H2O [extracellular space]

1539. MNXR172658_e
   beta-alanine [cytosol] + Na(+) [cytosol] + chloride [cytosol] ⇌ beta-alanine [extracellular space] + Na(+) [extracellular space] + chloride [extracellular space]

1540. MNXR95682_e
   beta-alanine [cytosol] ⇌ beta-alanine [extracellular space]

1541. MNXR96210_e
   beta-alanine [cytosol] + 2 Na(+) [cytosol] + chloride [cytosol] ⇌ beta-alanine [extracellular space] + 2 Na(+) [extracellular space] + chloride [extracellular space]

1542. MNXR96211_e
   3 beta-alanine [cytosol] + H(+) [extracellular space] + ADP [extracellular space] + phosphate [extracellular space] ⇌ 3 beta-alanine [extracellular space] + ATP [extracellular space] + H2O [extracellular space]

1543. MNXR96212_e
   H(+) [cytosol] + beta-alanine [cytosol] ⇌ H(+) [extracellular space] + beta-alanine [extracellular space]

1544. MNXR158882_e
   3 Na(+) [cytosol] + glycine betaine [cytosol] + 2 chloride [cytosol] ⇌ 3 Na(+) [extracellular space] + glycine betaine [extracellular space] + 2 chloride [extracellular space]

1545. MNXR158885_e
   2 Na(+) [cytosol] + (R)-lipoate [cytosol] ⇌ 2 Na(+) [extracellular space] + (R)-lipoate [extracellular space]

1546. MNXR158886_e
   2 Na(+) [cytosol] + biotin [cytosol] ⇌ 2 Na(+) [extracellular space] + biotin [extracellular space]

1547. MNXR158887_e
   succinate [cytosol] + Na(+) [cytosol] ⇌ succinate [extracellular space] + Na(+) [extracellular space]

1548. MNXR137659_e
   menaquinone-7 [cytosol] + succinate [extracellular space] ⇌ menaquinone-2 [cytosol] + fumarate [extracellular space]

1549. MNXR137660_e
   methylmenaquinone 7 [cytosol] + succinate [extracellular space] ⇌ methymenaquinol 7 [cytosol] + fumarate [extracellular space]

1550. MNXR137634_e
   methylmenaquinone 7 [cytosol] + 2 Co(2+) [extracellular space] ⇌ methymenaquinol 7 [cytosol] + 2 Co(3+) [extracellular space]

1551. MNXR137638_e
   3 methylmenaquinone 7 [cytosol] + 2 Cr(OH)3 [extracellular space] + 2 H2O [extracellular space] ⇌ 3 methymenaquinol 7 [cytosol] + 2 chromic acid [extracellular space]

1552. MNXR137647_e
   methylmenaquinone 7 [cytosol] + dimethyl sulfide [extracellular space] + H2O [extracellular space] ⇌ methymenaquinol 7 [cytosol] + dimethyl sulfoxide [extracellular space]

1553. MNXR137657_e
   methylmenaquinone 7 [cytosol] + 2 Fe(2+) [extracellular space] ⇌ methymenaquinol 7 [cytosol] + 2 Fe(3+) [extracellular space]

1554. MNXR137678_e
   4 H(+) [cytosol] + NADH [cytosol] + methylmenaquinone 7 [cytosol] ⇌ methymenaquinol 7 [cytosol] + NAD(+) [cytosol] + 4 H(+) [extracellular space]

1555. MNXR101866_e
   4 H(+) [cytosol] + NADH [cytosol] + 2-demethylmenaquinone-8 [cytosol] ⇌ 2-demethylmenaquinol-8 [cytosol] + NAD(+) [cytosol] + 3 H(+) [extracellular space]

1556. MNXR100755_e
   2 H(+) [cytosol] + H2 [cytosol] + 2-demethylmenaquinone-8 [cytosol] ⇌ 2-demethylmenaquinol-8 [cytosol] + 2 H(+) [extracellular space]

1557. MNXR101875_e
   19 H(+) [cytosol] + 5 NADH [cytosol] + 5 2-demethylmenaquinone-8 [cytosol] ⇌ 5 2-demethylmenaquinol-8 [cytosol] + 5 NAD(+) [cytosol] + 14 H(+) [extracellular space]

1558. MNXR97532_e
   2-demethylmenaquinone-8 [cytosol] + dimethyl sulfide [extracellular space] + H2O [extracellular space] ⇌ 2-demethylmenaquinol-8 [cytosol] + dimethyl sulfoxide [extracellular space]

1559. MNXR137646_e
   menaquinone-7 [cytosol] + dimethyl sulfide [extracellular space] + H2O [extracellular space] ⇌ menaquinone-2 [cytosol] + dimethyl sulfoxide [extracellular space]

1560. MNXR166576_e
   a menaquinone [cytosol] + dimethyl sulfide [extracellular space] + H2O [extracellular space] ⇌ a menaquinol [cytosol] + dimethyl sulfoxide [extracellular space]

1561. MNXR97530_e
   menaquinol-8 [cytosol] + dimethyl sulfoxide [extracellular space] ⇌ menaquinone-8 [cytosol] + dimethyl sulfide [extracellular space] + H2O [extracellular space]

1562. MNXR97534_e
   dimethyl sulfide [cytosol] ⇌ dimethyl sulfide [extracellular space]

1563. MNXR137922_e
   2 H(+) [cytosol] + 2 cytochrome-C-ox [cytosol] + menaquinol-8 [cytosol] ⇌ 2 cytochrome-C-red [cytosol] + menaquinone-8 [cytosol] + 2 H(+) [extracellular space]

Subsystem: Transport